A KEGG organism pathway
Organism: Chlamydia muridarum Nigg CM972 (Prokaryotes > Bacteria > Chlamydiota > Chlamydia) (part 1 of 3)
Genes are placed on KEGG's reference pathway by orthology. The organism may not use every step.

[Reaction sequence 1]
1. Acetyl-[acyl-carrier protein] + Malonyl-[acyl-carrier protein] <=> Acetoacetyl-[acp]. Acetyl-[acyl-carrier protein] + Malonyl-[acyl-carrier protein] <=> Acetoacetyl-[acp] + CO2 + Acyl-carrier protein (R04355, EC 2.3.1.179). Catalysed by 3-oxoacyl-[acyl-carrier-protein] synthase II: Y015_00805.
2. Acetoacetyl-[acp] <=> (3R)-3-Hydroxybutanoyl-[acyl-carrier protein]. (3R)-3-Hydroxybutanoyl-[acyl-carrier protein] + NADP+ <=> Acetoacetyl-[acp] + NADPH + H+ (R04533, EC 1.1.1.100). Catalysed by 3-oxoacyl-[acyl-carrier protein] reductase: Y015_02690.
3. (3R)-3-Hydroxybutanoyl-[acyl-carrier protein] <=> But-2-enoyl-[acyl-carrier protein]. (3R)-3-Hydroxybutanoyl-[acyl-carrier protein] <=> But-2-enoyl-[acyl-carrier protein] + H2O (R04428, EC 4.2.1.59). Catalysed by 3-hydroxyacyl-[acyl-carrier-protein] dehydratase: Y015_04335.
4. But-2-enoyl-[acyl-carrier protein] <=> Butyryl-[acp]. Butyryl-[acp] + NAD+ <=> But-2-enoyl-[acyl-carrier protein] + NADH + H+ (R04429, EC 1.3.1.9). Catalysed by enoyl-[acyl-carrier protein] reductase I: Y015_01965. Alternatively: Butyryl-[acp] + NADP+ <=> But-2-enoyl-[acyl-carrier protein] + NADPH + H+ (R04430, EC 1.3.1.10). Catalysed by enoyl-[acyl-carrier protein] reductase I: Y015_01965.
5. Butyryl-[acp] + Malonyl-[acyl-carrier protein] <=> 3-Oxohexanoyl-[acp]. Butyryl-[acp] + Malonyl-[acyl-carrier protein] <=> 3-Oxohexanoyl-[acp] + CO2 + Acyl-carrier protein (R04952, EC 2.3.1.179). Catalysed by 3-oxoacyl-[acyl-carrier-protein] synthase II: Y015_00805.
6. 3-Oxohexanoyl-[acp] <=> (3R)-3-Hydroxyhexanoyl-[acyl-carrier protein]. (3R)-3-Hydroxyhexanoyl-[acyl-carrier protein] + NADP+ <=> 3-Oxohexanoyl-[acp] + NADPH + H+ (R04953, EC 1.1.1.100). Catalysed by 3-oxoacyl-[acyl-carrier protein] reductase: Y015_02690.
7. (3R)-3-Hydroxyhexanoyl-[acyl-carrier protein] <=> trans-Hex-2-enoyl-[acp]. (3R)-3-Hydroxyhexanoyl-[acyl-carrier protein] <=> trans-Hex-2-enoyl-[acp] + H2O (R04954, EC 4.2.1.59). Catalysed by 3-hydroxyacyl-[acyl-carrier-protein] dehydratase: Y015_04335.
8. trans-Hex-2-enoyl-[acp] <=> Hexanoyl-[acp]. Hexanoyl-[acp] + NAD+ <=> trans-Hex-2-enoyl-[acp] + NADH + H+ (R04955, EC 1.3.1.9). Catalysed by enoyl-[acyl-carrier protein] reductase I: Y015_01965. Alternatively: Hexanoyl-[acp] + NADP+ <=> trans-Hex-2-enoyl-[acp] + NADPH + H+ (R04956, EC 1.3.1.10). Catalysed by enoyl-[acyl-carrier protein] reductase I: Y015_01965.
9. Hexanoyl-[acp] + Malonyl-[acyl-carrier protein] <=> 3-Oxooctanoyl-[acp]. Hexanoyl-[acp] + Malonyl-[acyl-carrier protein] <=> 3-Oxooctanoyl-[acp] + CO2 + Acyl-carrier protein (R04957, EC 2.3.1.179). Catalysed by 3-oxoacyl-[acyl-carrier-protein] synthase II: Y015_00805.
10. 3-Oxooctanoyl-[acp] <=> (3R)-3-Hydroxyoctanoyl-[acyl-carrier protein]. (3R)-3-Hydroxyoctanoyl-[acyl-carrier protein] + NADP+ <=> 3-Oxooctanoyl-[acp] + NADPH + H+ (R04536, EC 1.1.1.100). Catalysed by 3-oxoacyl-[acyl-carrier protein] reductase: Y015_02690.
11. (3R)-3-Hydroxyoctanoyl-[acyl-carrier protein] <=> trans-Oct-2-enoyl-[acp]. (3R)-3-Hydroxyoctanoyl-[acyl-carrier protein] <=> trans-Oct-2-enoyl-[acp] + H2O (R04537, EC 4.2.1.59). Catalysed by 3-hydroxyacyl-[acyl-carrier-protein] dehydratase: Y015_04335.
12. trans-Oct-2-enoyl-[acp] <=> Octanoyl-[acp]. Octanoyl-[acp] + NAD+ <=> trans-Oct-2-enoyl-[acp] + NADH + H+ (R04958, EC 1.3.1.9). Catalysed by enoyl-[acyl-carrier protein] reductase I: Y015_01965. Alternatively: Octanoyl-[acp] + NADP+ <=> trans-Oct-2-enoyl-[acp] + NADPH + H+ (R04959, EC 1.3.1.10). Catalysed by enoyl-[acyl-carrier protein] reductase I: Y015_01965.
13. Octanoyl-[acp] + Malonyl-[acyl-carrier protein] <=> 3-Oxodecanoyl-[acp]. Octanoyl-[acp] + Malonyl-[acyl-carrier protein] <=> 3-Oxodecanoyl-[acp] + CO2 + Acyl-carrier protein (R04960, EC 2.3.1.179). Catalysed by 3-oxoacyl-[acyl-carrier-protein] synthase II: Y015_00805.
14. 3-Oxodecanoyl-[acp] <=> (3R)-3-Hydroxydecanoyl-[acyl-carrier protein]. (3R)-3-Hydroxydecanoyl-[acyl-carrier protein] + NADP+ <=> 3-Oxodecanoyl-[acp] + NADPH (R04534, EC 1.1.1.100). Catalysed by 3-oxoacyl-[acyl-carrier protein] reductase: Y015_02690.
15. (3R)-3-Hydroxydecanoyl-[acyl-carrier protein] <=> trans-Dec-2-enoyl-[acp]. (3R)-3-Hydroxydecanoyl-[acyl-carrier protein] <=> trans-Dec-2-enoyl-[acp] + H2O (R04535, EC 4.2.1.59). Catalysed by 3-hydroxyacyl-[acyl-carrier-protein] dehydratase: Y015_04335.
16. trans-Dec-2-enoyl-[acp] <=> Decanoyl-[acp]. Decanoyl-[acp] + NAD+ <=> trans-Dec-2-enoyl-[acp] + NADH + H+ (R04961, EC 1.3.1.9). Catalysed by enoyl-[acyl-carrier protein] reductase I: Y015_01965. Alternatively: Decanoyl-[acp] + NADP+ <=> trans-Dec-2-enoyl-[acp] + NADPH + H+ (R04962, EC 1.3.1.10). Catalysed by enoyl-[acyl-carrier protein] reductase I: Y015_01965.
17. Decanoyl-[acp] + Malonyl-[acyl-carrier protein] <=> 3-Oxododecanoyl-[acp]. Decanoyl-[acp] + Malonyl-[acyl-carrier protein] <=> 3-Oxododecanoyl-[acp] + CO2 + Acyl-carrier protein (R04963, EC 2.3.1.179). Catalysed by 3-oxoacyl-[acyl-carrier-protein] synthase II: Y015_00805.
18. 3-Oxododecanoyl-[acp] <=> (3R)-3-Hydroxydodecanoyl-[acyl-carrier protein]. (3R)-3-Hydroxydodecanoyl-[acyl-carrier protein] + NADP+ <=> 3-Oxododecanoyl-[acp] + NADPH + H+ (R04964, EC 1.1.1.100). Catalysed by 3-oxoacyl-[acyl-carrier protein] reductase: Y015_02690.
19. (3R)-3-Hydroxydodecanoyl-[acyl-carrier protein] <=> trans-Dodec-2-enoyl-[acp]. (3R)-3-Hydroxydodecanoyl-[acyl-carrier protein] <=> trans-Dodec-2-enoyl-[acp] + H2O (R04965, EC 4.2.1.59). Catalysed by 3-hydroxyacyl-[acyl-carrier-protein] dehydratase: Y015_04335.
20. trans-Dodec-2-enoyl-[acp] <=> Dodecanoyl-[acyl-carrier protein]. Dodecanoyl-[acyl-carrier protein] + NAD+ <=> trans-Dodec-2-enoyl-[acp] + NADH + H+ (R04724, EC 1.3.1.9). Catalysed by enoyl-[acyl-carrier protein] reductase I: Y015_01965. Alternatively: Dodecanoyl-[acyl-carrier protein] + NADP+ <=> trans-Dodec-2-enoyl-[acp] + NADPH + H+ (R04725, EC 1.3.1.10). Catalysed by enoyl-[acyl-carrier protein] reductase I: Y015_01965.
21. Dodecanoyl-[acyl-carrier protein] + Malonyl-[acyl-carrier protein] <=> 3-Oxotetradecanoyl-[acp]. Dodecanoyl-[acyl-carrier protein] + Malonyl-[acyl-carrier protein] <=> 3-Oxotetradecanoyl-[acp] + CO2 + Acyl-carrier protein (R04726, EC 2.3.1.179). Catalysed by 3-oxoacyl-[acyl-carrier-protein] synthase II: Y015_00805.
22. 3-Oxotetradecanoyl-[acp] <=> (3R)-3-Hydroxytetradecanoyl-[acyl-carrier protein]. (3R)-3-Hydroxytetradecanoyl-[acyl-carrier protein] + NADP+ <=> 3-Oxotetradecanoyl-[acp] + NADPH + H+ (R04566, EC 1.1.1.100). Catalysed by 3-oxoacyl-[acyl-carrier protein] reductase: Y015_02690.
23. (3R)-3-Hydroxytetradecanoyl-[acyl-carrier protein] <=> trans-Tetradec-2-enoyl-[acp]. (3R)-3-Hydroxytetradecanoyl-[acyl-carrier protein] <=> trans-Tetradec-2-enoyl-[acp] + H2O (R04568, EC 4.2.1.59). Catalysed by 3-hydroxyacyl-[acyl-carrier-protein] dehydratase: Y015_04335.
24. trans-Tetradec-2-enoyl-[acp] <=> Tetradecanoyl-[acp]. Tetradecanoyl-[acp] + NAD+ <=> trans-Tetradec-2-enoyl-[acp] + NADH + H+ (R04966, EC 1.3.1.9). Catalysed by enoyl-[acyl-carrier protein] reductase I: Y015_01965. Alternatively: Tetradecanoyl-[acp] + NADP+ <=> trans-Tetradec-2-enoyl-[acp] + NADPH + H+ (R04967, EC 1.3.1.10). Catalysed by enoyl-[acyl-carrier protein] reductase I: Y015_01965.
25. Tetradecanoyl-[acp] + Malonyl-[acyl-carrier protein] <=> 3-Oxohexadecanoyl-[acp]. Tetradecanoyl-[acp] + Malonyl-[acyl-carrier protein] <=> 3-Oxohexadecanoyl-[acp] + CO2 + Acyl-carrier protein (R04968, EC 2.3.1.179). Catalysed by 3-oxoacyl-[acyl-carrier-protein] synthase II: Y015_00805.
26. 3-Oxohexadecanoyl-[acp] <=> (3R)-3-Hydroxypalmitoyl-[acyl-carrier protein]. (3R)-3-Hydroxypalmitoyl-[acyl-carrier protein] + NADP+ <=> 3-Oxohexadecanoyl-[acp] + NADPH + H+ (R04543, EC 1.1.1.100). Catalysed by 3-oxoacyl-[acyl-carrier protein] reductase: Y015_02690.
27. (3R)-3-Hydroxypalmitoyl-[acyl-carrier protein] <=> trans-Hexadec-2-enoyl-[acp]. (3R)-3-Hydroxypalmitoyl-[acyl-carrier protein] <=> trans-Hexadec-2-enoyl-[acp] + H2O (R04544, EC 4.2.1.59). Catalysed by 3-hydroxyacyl-[acyl-carrier-protein] dehydratase: Y015_04335.
28. trans-Hexadec-2-enoyl-[acp] <=> Hexadecanoyl-[acp]. Hexadecanoyl-[acp] + NAD+ <=> trans-Hexadec-2-enoyl-[acp] + NADH + H+ (R04969, EC 1.3.1.9). Catalysed by enoyl-[acyl-carrier protein] reductase I: Y015_01965. Alternatively: Hexadecanoyl-[acp] + NADP+ <=> trans-Hexadec-2-enoyl-[acp] + NADPH + H+ (R04970, EC 1.3.1.10). Catalysed by enoyl-[acyl-carrier protein] reductase I: Y015_01965.

[Reaction sequence 2]
1. beta-D-Glucose 6-phosphate <=> D-Glucono-1,5-lactone 6-phosphate. beta-D-Glucose 6-phosphate + NADP+ <=> D-Glucono-1,5-lactone 6-phosphate + NADPH + H+ (R02736, EC 1.1.1.363, 1.1.1.49). Catalysed by glucose-6-phosphate 1-dehydrogenase: Y015_02395. Alternatively: beta-D-Glucose 6-phosphate + NAD+ <=> D-Glucono-1,5-lactone 6-phosphate + NADH + H+ (R10907, EC 1.1.1.363). Catalysed by glucose-6-phosphate 1-dehydrogenase: Y015_02395.
2. D-Glucono-1,5-lactone 6-phosphate <=> 6-Phospho-D-gluconate. D-Glucono-1,5-lactone 6-phosphate + H2O <=> 6-Phospho-D-gluconate (R02035, EC 3.1.1.31). Catalysed by 6-phosphogluconolactonase: Y015_02400.
3. 6-Phospho-D-gluconate <=> D-Ribulose 5-phosphate. 6-Phospho-D-gluconate + NADP+ <=> D-Ribulose 5-phosphate + CO2 + NADPH + H+ (R01528, EC 1.1.1.44). Catalysed by 6-phosphogluconate dehydrogenase: Y015_01750. Alternatively: 6-Phospho-D-gluconate + NAD+ <=> D-Ribulose 5-phosphate + CO2 + NADH + H+ (R10221, EC 1.1.1.343). Catalysed by 6-phosphogluconate dehydrogenase: Y015_01750.
4. D-Ribulose 5-phosphate <=> D-Xylulose 5-phosphate (R01529, EC 5.1.3.1). Catalysed by ribulose-phosphate 3-epimerase: Y015_02055.
5. From the product of step 3: D-Ribulose 5-phosphate <=> D-Ribose 5-phosphate. D-Ribose 5-phosphate <=> D-Ribulose 5-phosphate (R01056, EC 5.3.1.6). Catalysed by ribose 5-phosphate isomerase A: Y015_02555.
6. D-Ribose 5-phosphate + D-Xylulose 5-phosphate <=> Sedoheptulose 7-phosphate + D-Glyceraldehyde 3-phosphate. Sedoheptulose 7-phosphate + D-Glyceraldehyde 3-phosphate <=> D-Ribose 5-phosphate + D-Xylulose 5-phosphate (R01641, EC 2.2.1.1). Catalysed by transketolase: Y015_00700.
7. Sedoheptulose 7-phosphate + D-Glyceraldehyde 3-phosphate <=> D-Erythrose 4-phosphate + D-Fructose 6-phosphate (R08575, EC 2.2.1.2). Catalysed by transaldolase: Y015_03085.
8. D-Erythrose 4-phosphate + D-Xylulose 5-phosphate <=> D-Fructose 6-phosphate + D-Glyceraldehyde 3-phosphate. D-Fructose 6-phosphate + D-Glyceraldehyde 3-phosphate <=> D-Erythrose 4-phosphate + D-Xylulose 5-phosphate (R01067, EC 2.2.1.1). Catalysed by transketolase: Y015_00700.
9. D-Fructose 6-phosphate <=> alpha-D-Glucose 6-phosphate. alpha-D-Glucose 6-phosphate <=> D-Fructose 6-phosphate (R13199, EC 5.3.1.9). Catalysed by glucose-6-phosphate isomerase: pgi (Y015_03450).
10. alpha-D-Glucose 6-phosphate <=> beta-D-Glucose 6-phosphate (R02739, EC 5.3.1.9). Catalysed by glucose-6-phosphate isomerase: pgi.

[Reaction sequence 3]
1. L-Glutamate <=> L-Glutamyl-tRNA(Glu). tRNA(Glu) + L-Glutamate + ATP <=> L-Glutamyl-tRNA(Glu) + Diphosphate + AMP (R05578, EC 6.1.1.17). Catalysed by glutamyl-tRNA synthetase: Y015_03840.
2. L-Glutamyl-tRNA(Glu) <=> (S)-4-Amino-5-oxopentanoate. L-Glutamyl-tRNA(Glu) + NADPH + H+ <=> (S)-4-Amino-5-oxopentanoate + tRNA(Glu) + NADP+ (R04109, EC 1.2.1.70). Catalysed by glutamyl-tRNA reductase: Y015_00170.
3. (S)-4-Amino-5-oxopentanoate <=> 5-Aminolevulinate. 5-Aminolevulinate <=> (S)-4-Amino-5-oxopentanoate (R02272, EC 5.4.3.8). Catalysed by glutamate-1-semialdehyde 2,1-aminomutase: Y015_02540.
4. 5-Aminolevulinate <=> Porphobilinogen. 2 5-Aminolevulinate <=> Porphobilinogen + 2 H2O (R00036, EC 4.2.1.24). Catalysed by porphobilinogen synthase: Y015_00005.
5. Porphobilinogen <=> Hydroxymethylbilane. 4 Porphobilinogen + H2O <=> Hydroxymethylbilane + 4 Ammonia (R00084, EC 2.5.1.61). Catalysed by hydroxymethylbilane synthase: Y015_03010.
6. Hydroxymethylbilane <=> Uroporphyrinogen III. Hydroxymethylbilane <=> Uroporphyrinogen III + H2O (R03165, EC 4.2.1.75). Catalysed by uroporphyrinogen-III synthase: Y015_03770.
7. Uroporphyrinogen III <=> Coproporphyrinogen III. Uroporphyrinogen III <=> Coproporphyrinogen III + 4 CO2 (R03197, EC 4.1.1.37). Catalysed by uroporphyrinogen decarboxylase: Y015_00665.
8. Coproporphyrinogen III <=> Protoporphyrinogen IX. Coproporphyrinogen III + 2 S-Adenosyl-L-methionine <=> Protoporphyrinogen IX + 2 CO2 + 2 L-Methionine + 2 5'-Deoxyadenosine (R06895, EC 1.3.98.3). Catalysed by oxygen-independent coproporphyrinogen III oxidase: Y015_00660.
9. Protoporphyrinogen IX <=> Protoporphyrin. Protoporphyrinogen IX + 3 Oxygen <=> Protoporphyrin + 3 Hydrogen peroxide (R03222, EC 1.3.3.4). Catalysed by protoporphyrinogen/coproporphyrinogen III oxidase: Y015_00655.
10. Protoporphyrin <=> Heme. Protoporphyrin + Fe2+ <=> Heme + 2 H+ (R00310, EC 4.98.1.1). Catalysed by protoporphyrin/coproporphyrin ferrochelatase: Y015_04085.

[Reaction sequence 4 (genes listed for only part of it)]
1. GTP <=> 2,5-Diamino-6-(5-phospho-D-ribosylamino)pyrimidin-4(3H)-one. GTP + 4 H2O <=> Formate + 2,5-Diamino-6-(5-phospho-D-ribosylamino)pyrimidin-4(3H)-one + 2 Orthophosphate (R00425, EC 3.5.4.25). Catalysed by 3,4-dihydroxy 2-butanone 4-phosphate synthase / GTP cyclohydrolase II: Y015_00555.
2. 2,5-Diamino-6-(5-phospho-D-ribosylamino)pyrimidin-4(3H)-one <=> Dihydroneopterin phosphate. 2,5-Diamino-6-(5-phospho-D-ribosylamino)pyrimidin-4(3H)-one <=> Dihydroneopterin phosphate + H2O (R11072, EC 4.2.1.160). Catalysed by 2,5-diamino-6-(5-phospho-D-ribosylamino)pyrimidin-4(3H)-one isomerase/dehydratase: Y015_03180.
3. Dihydroneopterin phosphate <=> 7,8-Dihydroneopterin. Reaction R04621. No gene is listed for this step.
4. 7,8-Dihydroneopterin <=> 6-(Hydroxymethyl)-7,8-dihydropterin. 7,8-Dihydroneopterin <=> Glycolaldehyde + 6-(Hydroxymethyl)-7,8-dihydropterin (R03504, EC 4.1.2.25). Catalysed by 7,8-dihydroneopterin aldolase/epimerase/oxygenase: Y015_04790.
5. 6-(Hydroxymethyl)-7,8-dihydropterin <=> 6-Hydroxymethyl-7,8-dihydropterin diphosphate. ATP + 6-(Hydroxymethyl)-7,8-dihydropterin <=> AMP + 6-Hydroxymethyl-7,8-dihydropterin diphosphate (R03503, EC 2.7.6.3). Catalysed by 2-amino-4-hydroxy-6-hydroxymethyldihydropteridine diphosphokinase / dihydropteroate synthase: Y015_04785.
6. From the product of step 4: 6-(Hydroxymethyl)-7,8-dihydropterin <=> Dihydropteroate. 6-(Hydroxymethyl)-7,8-dihydropterin + 4-Aminobenzoate <=> Dihydropteroate + H2O (R03066, EC 2.5.1.15). Catalysed by 2-amino-4-hydroxy-6-hydroxymethyldihydropteridine diphosphokinase / dihydropteroate synthase: Y015_04785.
7. From the product of step 5: 6-Hydroxymethyl-7,8-dihydropterin diphosphate <=> Dihydropteroate. 6-Hydroxymethyl-7,8-dihydropterin diphosphate + 4-Aminobenzoate <=> Diphosphate + Dihydropteroate (R03067, EC 2.5.1.15). Catalysed by 2-amino-4-hydroxy-6-hydroxymethyldihydropteridine diphosphokinase / dihydropteroate synthase: Y015_04785.
8. Dihydropteroate <=> Dihydrofolate. ATP + Dihydropteroate + L-Glutamate <=> ADP + Orthophosphate + Dihydrofolate (R02237, EC 6.3.2.12, 6.3.2.17). Catalysed by dihydrofolate synthase / folylpolyglutamate synthase: Y015_04775.
9. Dihydrofolate <=> Tetrahydrofolate. Tetrahydrofolate + NAD+ <=> Dihydrofolate + NADH + H+ (R00936, EC 1.5.1.3). Catalysed by dihydrofolate reductase: Y015_04780. Alternatively: Tetrahydrofolate + NADP+ <=> Dihydrofolate + NADPH + H+ (R00939, EC 1.5.1.3). Catalysed by dihydrofolate reductase: Y015_04780.

[Reaction sequence 5]
1. ADP <=> dADP. dADP + Thioredoxin disulfide + H2O <=> Thioredoxin + ADP (R02017, EC 1.17.4.1). Catalysed by ribonucleoside-diphosphate reductase alpha chain: Y015_01125; ribonucleoside-diphosphate reductase beta chain: Y015_01130.
2. dADP <=> dATP. ATP + dADP <=> ADP + dATP (R01137, EC 2.7.4.6). Catalysed by nucleoside-diphosphate kinase: ndk (Y015_04170).
3. New starting compound: GDP <=> dGDP. dGDP + Thioredoxin disulfide + H2O <=> GDP + Thioredoxin (R02019, EC 1.17.4.1). Catalysed by ribonucleoside-diphosphate reductase alpha chain: Y015_01125; ribonucleoside-diphosphate reductase beta chain: Y015_01130.
4. dGDP <=> dGTP. ATP + dGDP <=> ADP + dGTP (R01857, EC 2.7.4.6). Catalysed by nucleoside-diphosphate kinase: ndk.
5. New starting compound: CDP <=> dCDP. dCDP + Thioredoxin disulfide + H2O <=> Thioredoxin + CDP (R02024, EC 1.17.4.1). Catalysed by ribonucleoside-diphosphate reductase alpha chain: Y015_01125; ribonucleoside-diphosphate reductase beta chain: Y015_01130.
6. dCDP <=> dCTP. ATP + dCDP <=> ADP + dCTP (R02326, EC 2.7.4.6). Catalysed by nucleoside-diphosphate kinase: ndk.
7. New starting compound: UDP <=> dUDP. dUDP + Thioredoxin disulfide + H2O <=> Thioredoxin + UDP (R02018, EC 1.17.4.1). Catalysed by ribonucleoside-diphosphate reductase alpha chain: Y015_01125; ribonucleoside-diphosphate reductase beta chain: Y015_01130.
8. dUDP <=> dUTP. ATP + dUDP <=> ADP + dUTP (R02331, EC 2.7.4.6). Catalysed by nucleoside-diphosphate kinase: ndk.

[Reaction sequence 6]
1. Phosphoenolpyruvate + D-Erythrose 4-phosphate <=> 2-Dehydro-3-deoxy-D-arabino-heptonate 7-phosphate. Phosphoenolpyruvate + D-Erythrose 4-phosphate + H2O <=> 2-Dehydro-3-deoxy-D-arabino-heptonate 7-phosphate + Orthophosphate (R01826, EC 2.5.1.54). Catalysed by 3-deoxy-7-phosphoheptulonate synthase: Y015_03470.
2. 2-Dehydro-3-deoxy-D-arabino-heptonate 7-phosphate <=> 3-Dehydroquinate. 2-Dehydro-3-deoxy-D-arabino-heptonate 7-phosphate <=> 3-Dehydroquinate + Orthophosphate (R03083, EC 4.2.3.4). Catalysed by 3-dehydroquinate synthase: Y015_03405.
3. 3-Dehydroquinate <=> 3-Dehydroshikimate. 3-Dehydroquinate <=> 3-Dehydroshikimate + H2O (R03084, EC 4.2.1.10). Catalysed by 3-dehydroquinate dehydratase / shikimate dehydrogenase: Y015_03410.
4. 3-Dehydroshikimate <=> Shikimate. Shikimate + NADP+ <=> 3-Dehydroshikimate + NADPH + H+ (R02413, EC 1.1.1.25). Catalysed by 3-dehydroquinate dehydratase / shikimate dehydrogenase: Y015_03410.
5. Shikimate <=> Shikimate 3-phosphate. ATP + Shikimate <=> ADP + Shikimate 3-phosphate (R02412, EC 2.7.1.71). Catalysed by shikimate kinase: Y015_03395.
6. Shikimate 3-phosphate <=> 5-O-(1-Carboxyvinyl)-3-phosphoshikimate. Phosphoenolpyruvate + Shikimate 3-phosphate <=> Orthophosphate + 5-O-(1-Carboxyvinyl)-3-phosphoshikimate (R03460, EC 2.5.1.19). Catalysed by 3-phosphoshikimate 1-carboxyvinyltransferase: Y015_03390.
7. 5-O-(1-Carboxyvinyl)-3-phosphoshikimate <=> Chorismate. 5-O-(1-Carboxyvinyl)-3-phosphoshikimate <=> Chorismate + Orthophosphate (R01714, EC 4.2.3.5). Catalysed by chorismate synthase: Y015_03400.

[Reaction sequence 7]
1. Glycerone phosphate <=> D-Glyceraldehyde 3-phosphate. D-Glyceraldehyde 3-phosphate <=> Glycerone phosphate (R01015, EC 5.3.1.1). Catalysed by triosephosphate isomerase (TIM): Y015_03185.
2. D-Glyceraldehyde 3-phosphate <=> 3-Phospho-D-glyceroyl phosphate. D-Glyceraldehyde 3-phosphate + Orthophosphate + NAD+ <=> 3-Phospho-D-glyceroyl phosphate + NADH + H+ (R01061, EC 1.2.1.12). Catalysed by glyceraldehyde 3-phosphate dehydrogenase (phosphorylating): Y015_04200.
3. 3-Phospho-D-glyceroyl phosphate <=> 3-Phospho-D-glycerate. ATP + 3-Phospho-D-glycerate <=> ADP + 3-Phospho-D-glyceroyl phosphate (R01512, EC 2.7.2.3). Catalysed by phosphoglycerate kinase: pgk (Y015_00355).
4. 3-Phospho-D-glycerate <=> 2-Phospho-D-glycerate. 2-Phospho-D-glycerate <=> 3-Phospho-D-glycerate (R01518, EC 5.4.2.11). Catalysed by 2,3-bisphosphoglycerate-dependent phosphoglycerate mutase: Y015_00510.
5. 2-Phospho-D-glycerate <=> Phosphoenolpyruvate. 2-Phospho-D-glycerate <=> Phosphoenolpyruvate + H2O (R00658, EC 4.2.1.11). Catalysed by enolase 1/2/3: Y015_04640.
6. Phosphoenolpyruvate <=> Pyruvate. ATP + Pyruvate <=> ADP + Phosphoenolpyruvate (R00200, EC 2.7.1.40). Catalysed by pyruvate kinase: Y015_03210.

[Reaction sequence 8]
1. IMP <=> Xanthosine 5'-phosphate. IMP + NAD+ + H2O <=> Xanthosine 5'-phosphate + NADH + H+ (R01130, EC 1.1.1.205). Catalysed by IMP dehydrogenase: Y015_02310.
2. Xanthosine 5'-phosphate <=> GMP. ATP + Xanthosine 5'-phosphate + Ammonia <=> AMP + Diphosphate + GMP (R01230, EC 6.3.5.2). Catalysed by GMP synthase (glutamine-hydrolysing): Y015_02305. Alternatively: ATP + Xanthosine 5'-phosphate + L-Glutamine + H2O <=> AMP + Diphosphate + GMP + L-Glutamate (R01231, EC 6.3.5.2). Catalysed by GMP synthase (glutamine-hydrolysing): Y015_02305.
3. GMP <=> GDP. ATP + GMP <=> ADP + GDP (R00332, EC 2.7.4.8). Catalysed by guanylate kinase: Y015_01560.
4. GDP <=> GTP. ATP + GDP <=> ADP + GTP (R00330, EC 2.7.4.6). Catalysed by nucleoside-diphosphate kinase: ndk.

[Reaction sequence 9]
1. UMP <=> UDP. ATP + UMP <=> ADP + UDP (R00158, EC 2.7.4.22). Catalysed by uridylate kinase: Y015_00265.
2. UDP <=> UTP. ATP + UDP <=> ADP + UTP (R00156, EC 2.7.4.6). Catalysed by nucleoside-diphosphate kinase: ndk.
3. UTP <=> CTP. ATP + UTP + Ammonia <=> ADP + Orthophosphate + CTP (R00571, EC 6.3.4.2). Catalysed by CTP synthase: pyrG (Y015_02385). Alternatively: ATP + UTP + L-Glutamine + H2O <=> ADP + Orthophosphate + CTP + L-Glutamate (R00573, EC 6.3.4.2). Catalysed by CTP synthase: pyrG.
4. CTP <=> CDP. ATP + CDP <=> ADP + CTP (R00570, EC 2.7.4.6). Catalysed by nucleoside-diphosphate kinase: ndk.

[Reaction sequence 10]
1. 2-Oxoglutarate + Enzyme N6-(lipoyl)lysine => [Dihydrolipoyllysine-residue succinyltransferase] S-succinyldihydrolipoyllysine. 2-Oxoglutarate + Thiamin diphosphate <=> 3-Carboxy-1-hydroxypropyl-ThPP + CO2 (R00621, EC 1.2.4.2). Catalysed by 2-oxoglutarate dehydrogenase E1 component: Y015_01700. Then: 3-Carboxy-1-hydroxypropyl-ThPP + Enzyme N6-(lipoyl)lysine <=> [Dihydrolipoyllysine-residue succinyltransferase] S-succinyldihydrolipoyllysine + Thiamin diphosphate (R03316, EC 1.2.4.2). Catalysed by 2-oxoglutarate dehydrogenase E1 component: Y015_01700. Alternatively: 2-Oxoglutarate + Enzyme N6-(lipoyl)lysine <=> [Dihydrolipoyllysine-residue succinyltransferase] S-succinyldihydrolipoyllysine + CO2 (R01700, EC 1.2.4.2). Catalysed by 2-oxoglutarate dehydrogenase E1 component: Y015_01700.
2. [Dihydrolipoyllysine-residue succinyltransferase] S-succinyldihydrolipoyllysine => Succinyl-CoA + Enzyme N6-(dihydrolipoyl)lysine. Succinyl-CoA + Enzyme N6-(dihydrolipoyl)lysine <=> CoA + [Dihydrolipoyllysine-residue succinyltransferase] S-succinyldihydrolipoyllysine (R02570, EC 2.3.1.61). Catalysed by 2-oxoglutarate dehydrogenase E2 component (dihydrolipoamide succinyltransferase): Y015_01705, Y015_03575.
3. Enzyme N6-(dihydrolipoyl)lysine <=> Enzyme N6-(lipoyl)lysine. Enzyme N6-(dihydrolipoyl)lysine + NAD+ <=> Enzyme N6-(lipoyl)lysine + NADH + H+ (R07618, EC 1.8.1.4). Catalysed by dihydrolipoyl dehydrogenase: Y015_04485.
4. Succinyl-CoA <=> Succinate. ATP + Succinate + CoA <=> ADP + Orthophosphate + Succinyl-CoA (R00405, EC 6.2.1.5). Catalysed by succinyl-CoA synthetase alpha subunit: Y015_01100; succinyl-CoA synthetase beta subunit: sucC (Y015_01095).
5. Succinate <=> Fumarate. Quinone + Succinate <=> Hydroquinone + Fumarate (R02164, EC 1.3.5.1). Catalysed by succinate dehydrogenase flavoprotein subunit: Y015_04670; succinate dehydrogenase iron-sulfur subunit: sdhB (Y015_04665); succinate dehydrogenase cytochrome b subunit: Y015_04675.
6. Fumarate <=> (S)-Malate. (S)-Malate <=> Fumarate + H2O (R01082, EC 4.2.1.2). Catalysed by fumarate hydratase, class II: fumC (Y015_01285).
7. (S)-Malate <=> Oxaloacetate. (S)-Malate + NAD+ <=> Oxaloacetate + NADH + H+ (R00342, EC 1.1.1.37). Catalysed by malate dehydrogenase: Y015_03440.

[Reaction sequence 11 (genes listed for only part of it)]
1. Acetyl-CoA <=> Malonyl-CoA. ATP + Acetyl-CoA + HCO3- <=> ADP + Orthophosphate + Malonyl-CoA (R00742, EC 6.4.1.2). Catalysed by acetyl-CoA carboxylase, biotin carboxylase subunit: Y015_02070; acetyl-CoA carboxylase carboxyl transferase subunit alpha: Y015_02830; acetyl-CoA carboxylase carboxyl transferase subunit beta: Y015_02980; acetyl-CoA carboxylase biotin carboxyl carrier protein: Y015_02065.
2. Malonyl-CoA <=> Malonyl-[acyl-carrier protein]. Malonyl-CoA + Acyl-carrier protein <=> CoA + Malonyl-[acyl-carrier protein] (R01626, EC 2.3.1.39). Catalysed by [acyl-carrier-protein] S-malonyltransferase: Y015_02695.
3. From the substrate of step 1: Acetyl-CoA <=> Acetyl-[acyl-carrier protein]. Reaction R01624. No gene is listed for this step.
4. Acetyl-[acyl-carrier protein] + Malonyl-[acyl-carrier protein] <=> Acetoacetyl-[acp]. Reaction R04355 (Y015_00805), as in step 1 of reaction sequence 1.
  Alternative to steps 3-4: Acetyl-CoA + Malonyl-[acyl-carrier protein] <=> Acetoacetyl-[acp]. Acetyl-CoA + Malonyl-[acyl-carrier protein] <=> Acetoacetyl-[acp] + CoA + CO2 (R10707, EC 2.3.1.180). Catalysed by 3-oxoacyl-[acyl-carrier-protein] synthase III: Y015_02700.

[Reaction sequence 12]
1. D-Fructose 6-phosphate <=> D-Glucosamine 6-phosphate. L-Glutamine + D-Fructose 6-phosphate <=> L-Glutamate + D-Glucosamine 6-phosphate (R00768, EC 2.6.1.16). Catalysed by glutamine---fructose-6-phosphate transaminase (isomerizing): Y015_01070.
2. D-Glucosamine 6-phosphate <=> alpha-D-Glucosamine 1-phosphate. alpha-D-Glucosamine 1-phosphate <=> D-Glucosamine 6-phosphate (R02060, EC 5.4.2.10). Catalysed by phosphoglucosamine mutase: glmM (Y015_01065).
3. alpha-D-Glucosamine 1-phosphate <=> N-Acetyl-alpha-D-glucosamine 1-phosphate. Acetyl-CoA + alpha-D-Glucosamine 1-phosphate <=> CoA + N-Acetyl-alpha-D-glucosamine 1-phosphate (R05332, EC 2.3.1.157). Catalysed by glucosamine-1-phosphate N-acetyltransferase: Y015_04880.
4. N-Acetyl-alpha-D-glucosamine 1-phosphate <=> UDP-N-acetyl-alpha-D-glucosamine. UTP + N-Acetyl-alpha-D-glucosamine 1-phosphate <=> Diphosphate + UDP-N-acetyl-alpha-D-glucosamine (R00416, EC 2.7.7.23). Catalysed by UDP-N-acetylglucosamine/UDP-N-acetylgalactosamine diphosphorylase: Y015_00470.

[Reaction sequence 13]
1. Phosphatidate <=> CDP-diacylglycerol. CTP + Phosphatidate <=> Diphosphate + CDP-diacylglycerol (R01799, EC 2.7.7.41). Catalysed by phosphatidate cytidylyltransferase: Y015_03875.
2. CDP-diacylglycerol <=> Phosphatidylserine. CDP-diacylglycerol + L-Serine <=> CMP + Phosphatidylserine (R01800, EC 2.7.8.8). Catalysed by CDP-diacylglycerol---serine O-phosphatidyltransferase: Y015_01120.
3. Phosphatidylserine <=> Phosphatidylethanolamine. Phosphatidylserine <=> Phosphatidylethanolamine + CO2 (R02055, EC 4.1.1.65). Catalysed by phosphatidylserine decarboxylase: Y015_00385.

[Reaction sequence 14 (genes listed for only part of it)]
1. D-Glucose 1-phosphate <=> UDP-glucose. Reaction R00289. No gene is listed for this step.
2. UDP-glucose <=> Amylose. Reaction R00292. No gene is listed for this step.
3. From the substrate of step 1: D-Glucose 1-phosphate <=> ADP-glucose. ATP + D-Glucose 1-phosphate <=> Diphosphate + ADP-glucose (R00948, EC 2.7.7.27). Catalysed by glucose-1-phosphate adenylyltransferase: Y015_04105.
4. ADP-glucose <=> Amylose. ADP-glucose + Amylose <=> ADP + Amylose (R02421, EC 2.4.1.21). Catalysed by starch synthase: Y015_00955.
5. Amylose <=> Starch (R02110, EC 2.4.1.18). Catalysed by 1,4-alpha-glucan branching enzyme: Y015_01350.

[Reaction sequence 15 (genes listed for only part of it)]
1. CO2 + D-Ribulose 1,5-bisphosphate <=> 3-Phospho-D-glycerate. Reaction R00024. No gene is listed for this step.
2. 3-Phospho-D-glycerate <=> 3-Phospho-D-glyceroyl phosphate. Reaction R01512 (pgk), as in step 3 of reaction sequence 7.
3. 3-Phospho-D-glyceroyl phosphate <=> D-Glyceraldehyde 3-phosphate. Reaction R01061 (Y015_04200), as in step 2 of reaction sequence 7.
4. D-Glyceraldehyde 3-phosphate <=> Glycerone phosphate. Reaction R01015 (Y015_03185), as in step 1 of reaction sequence 7.
5. D-Glyceraldehyde 3-phosphate + Glycerone phosphate <=> D-Fructose 1,6-bisphosphate. D-Fructose 1,6-bisphosphate <=> Glycerone phosphate + D-Glyceraldehyde 3-phosphate (R01068, EC 4.1.2.13). Catalysed by fructose-bisphosphate aldolase, class I: Y015_02570.
6. D-Fructose 1,6-bisphosphate <=> D-Fructose 6-phosphate. Reaction R00762. No gene is listed for this step.
7. D-Fructose 6-phosphate + D-Glyceraldehyde 3-phosphate <=> D-Erythrose 4-phosphate + D-Xylulose 5-phosphate. Reaction R01067 (Y015_00700), as in step 8 of reaction sequence 2.
8. D-Erythrose 4-phosphate + Glycerone phosphate <=> Sedoheptulose 1,7-bisphosphate. Sedoheptulose 1,7-bisphosphate <=> Glycerone phosphate + D-Erythrose 4-phosphate (R01829, EC 4.1.2.13). Catalysed by fructose-bisphosphate aldolase, class I: Y015_02570.

Name of this pathway: Metabolic pathways - Chlamydia muridarum Nigg CM972
KEGG pathway cmur01100
Class: Pathway map
